Organism: Saccharomyces cerevisiae S288C
Source: YMDB

Proteins:
Probable 1-acyl-sn-glycerol-3-phosphate acyltransferase (SLC1, YDL052C, P33333); Glycerol-3-phosphate O-acyltransferase 1 (GPT1, YBL011W, P32784); Glycerol-3-phosphate O-acyltransferase 2 (GPT2, YKR067W, P36148); Lysophospholipid acyltransferase (ALE1, YOR175C, Q08548); CDP-diacylglycerol--glycerol-3-phosphate 3-phosphatidyltransferase (PGS1, YCL004W, P25578); Phosphatidate cytidylyltransferase (CDS1, YBR029C, P38221); Cardiolipin synthase (CRD1, YDL142C, Q07560); Lipase 5 (TGL5, YOR081C, Q12043); Lipase 4 (TGL4, YKR089C, P36165); Phosphatidylglycerophosphatase GEP4, mitochondrial (GEP4, YHR100C, P38812); Taz1p (N1NWI7); Cld1p (N1P9W4); Mitochondrial distribution and morphology protein 35 (MDM35, YKL053C-A, O60200); Mitochondrial distribution and morphology protein 10 (MDM10, YAL010C, P18409); Maintenance of mitochondrial morphology protein 1 (MMM1, YLL006W, P41800); Mitochondrial distribution and morphology protein 34 (MDM34, YGL219C, P53083); Phosphatidate cytidylyltransferase, mitochondrial (TAM41, YGR046W, P53230); Protein UPS1, mitochondrial (UPS1, YLR193C, Q05776); Lysophosphatidic acid:oleoyl-CoA acyltransferase 1 (LOA1, YPR139C, Q06508); Mitochondrial distribution and morphology protein 12 (MDM12, YOL009C, Q92328)

Metabolites:
Coenzyme A; Glycerol 3-phosphate; Pyrophosphate; LPA(16:0/0:0); Cytidine triphosphate; Palmityl-CoA; Dihydroxyacetone phosphate; Cytidine monophosphate; NADPH; NADP; hexadec-2-enoyl-CoA; palmitoyl-CoA; hydron; water; phosphate; PA(16:0/16:1(9Z)); CL(14:1(11Z)/15:1(11Z)/18:1(9Z)/25:1(11Z)); 1-MLCL(0:0/16:0/16:0/16:0); 2-MLCL(16:0/16:0/16:0/0:0); CDP-DG(14:1(11Z)/15:1(11Z)); CDP-DG(18:1(9Z)/25:1(11Z)); PA(14:1(11Z)/15:1(11Z)); PGP(16:0/16:0); PG(16:0/16:0); Glycerone phosphate

Reactions of these enzymes among the pathway's metabolites:
1. PA(14:1(11Z)/15:1(11Z)) + Hydrogen Ion + Cytidine triphosphate => Pyrophosphate + CDP-DG(14:1(11Z)/15:1(11Z)); enzyme: Phosphatidate cytidylyltransferase (CDS1), Phosphatidate cytidylyltransferase, mitochondrial (TAM41)
2. CDP-DG(14:1(11Z)/15:1(11Z)) + Glycerol 3-phosphate => PGP(16:0/16:0) + Hydrogen Ion + Cytidine monophosphate; enzyme: CDP-diacylglycerol--glycerol-3-phosphate 3-phosphatidyltransferase (PGS1)
3. PGP(16:0/16:0) + water => phosphate + PG(16:0/16:0); enzyme: Phosphatidylglycerophosphatase GEP4, mitochondrial (GEP4)
4. PG(16:0/16:0) + CDP-DG(18:1(9Z)/25:1(11Z)) => Cytidine monophosphate + Hydrogen Ion + CL(14:1(11Z)/15:1(11Z)/18:1(9Z)/25:1(11Z)); enzyme: Cardiolipin synthase (CRD1)
5. CL(14:1(11Z)/15:1(11Z)/18:1(9Z)/25:1(11Z)) => 1-MLCL(0:0/16:0/16:0/16:0); enzyme: Cld1p (N1P9W4)
6. 2-MLCL(16:0/16:0/16:0/0:0) => CL(14:1(11Z)/15:1(11Z)/18:1(9Z)/25:1(11Z)); enzyme: Taz1p (N1NWI7)

Pathway: Cardiolipin Biosynthesis CL(14:1(11Z)/15:1(11Z)/18:1(9Z)/25:1(11Z)) (PW009872)